Pentose and glucuronate interconversions in Enterococcus casseliflavus EC20
Subsystem of AGORA2 Enterococcus casseliflavus EC20, a genome-scale metabolic model of Enterococcus casseliflavus EC20, version 2.01. It holds 29 reactions and 50 genes.

1. 2-dehydro-3-deoxy-D-pentonate aldolase (2DDPENGAL)
   2-Dehydro-3-deoxy-L-pentonate ⇌ glycolaldehyde + Pyruvate  (cytosol)
   Genes: WP_015510252.1

2. 2-Dehydro-3-deoxy-D-fuconate glycolaldehyde (DHDOFGA)
   2-Dehydro-3-deoxy-D-fuconate ⇌ (R)-lactaldehyde + Pyruvate  (cytosol)
   Genes: WP_015510252.1

3. lacaldehyde reductase (R-propane-1,2-diol forming) (LCARR), EC 1.1.1.77
   H+ + (R)-lactaldehyde + NADH ⇌ (R)-propane-1,2-diol + NAD+  (cytosol)
   Genes: WP_015509181.1 or ECBG_RS0116055

4. arabinose-5-phosphate isomerase (A5PISO), EC 5.3.1.13
   D-ribulose 5-phosphate(2-) ⇌ D-Arabinose 5-phosphate  (cytosol)
   Genes: ECBG_RS0105150

5. D-Arabinonate hydro-lyase (ABNTHL)
   D-Arabinonate ⇌ 2-Dehydro-3-deoxy-D-xylonate + H2O  (cytosol)
   Genes: WP_015509148.1 or ECBG_RS0115850

6. L-arabinitol:NADP oxidoreductase (ABTOXy), EC 1.1.1.21
   L-arabinitol + NADP+ ⇌ L-arabinose + H+ + NADPH  (cytosol)
   Genes: ECBG_RS0102715 or ECBG_RS0112260 or ECBG_RS0110545 or ECBG_RS0106630

7. L-arabinose isomerase (ARAI), EC 5.3.1.4
   L-arabinose ⇌ L-Ribulose  (cytosol)
   Genes: (ECBG_RS0113830 or WP_015508877.1) or (ECBG_RS0113690 or WP_015508864.1)

8. altronate hydrolase (ALTRH), EC 4.2.1.7
   D-Altronate → 2-Dehydro-3-deoxy-D-gluconate + H2O  (cytosol)
   Genes: WP_015509921.1

9. 2-dehydro-3-deoxygluconokinase (DDGLK), EC 2.7.1.178, 2.7.1.45
   2-Dehydro-3-deoxy-D-gluconate + ATP → 2-Dehydro-3-deoxy-D-gluconate 6-phosphate + ADP + H+  (cytosol)
   Genes: ECBG_RS0105155

10. 2-deoxy-D-gluconate 3-dehydrogenase (DGC3D2)
   2-Dehydro-3-deoxy-D-gluconate + NAD+ ⇌ 2,5-Diketo-3-deoxy-D-gluconate + H+ + NADH  (cytosol)
   Genes: ECBG_RS0105145 or ECBG_RS0108670 or WP_015510307.1

11. 2-deoxy-D-gluconate 3-dehydrogenase (DOGDH)
   2-Deoxy-D-gluconate + NAD+ ⇌ 3-Dehydro-2-deoxy-D-gluconate + H+ + NADH  (cytosol)
   Genes: WP_015510307.1 or ECBG_RS0108670 or ECBG_RS0105145

12. D ribose aldose ketose isomerase (DRIBI)
   D-ribose ⇌ D-ribulose  (cytosol)
   Genes: ECBG_RS0101770

13. GDP-L-galactose phosphorylase (GDPGALP)
   phosphate + GDP-L-galactose ⇌ D-galactopyranose 1-phosphate + GDP + H+  (cytosol)
   Genes: WP_005229364.1

14. D-Gluconate:NAD+ 5-oxidoreductase (GLCNOR)
   D-gluconate + NAD+ ⇌ 5-Dehydro-D-gluconate + H+ + NADH  (cytosol)
   Genes: P0G38_RS07285 [WP_005229917.1]

15. D-Galactono-1,4-lactone hydroxyacylhydrolase (GLHAH)
   gamma-D-Galactonolactone + H2O ⇌ D-Galactonate + H+  (cytosol)
   Genes: pth [WP_015510502.1]

16. ATP:D-galacturonate 1-phosphotransferase (GLRNTPT)
   ATP + D-Galacturonate ⇌ ADP + D-Galacturonate 1-phosphate  (cytosol)
   Genes: udk [WP_005227927.1]

17. glucuronate isomerase (D-glucuronate) (GUI1), EC 5.3.1.12
   D-glucuronate ⇌ D-Fructuronate  (cytosol)
   Genes: (WP_015509922.1 or ECBG_RS0108330 or ECBG_RS0105135 or WP_015510253.1) or hisA [WP_015509107.1]

18. Mannonate oxidoreductase (MANAO), EC 1.1.1.57
   D-Mannonate + NAD+ ⇌ D-Fructuronate + H+ + NADH  (cytosol)
   Genes: ECBG_RS0108340

19. glucuronate isomerase (D-galacturonate) (GUI2), EC 5.3.1.12
   D-Galacturonate ⇌ D-Tagaturonate  (cytosol)
   Genes: (WP_015509922.1 or ECBG_RS0108330 or ECBG_RS0105135 or WP_015510253.1) or hisA [WP_015509107.1]

20. tagaturonate reductase (TAGURr), EC 1.1.1.58
   D-Altronate + NAD+ ⇌ H+ + NADH + D-Tagaturonate  (cytosol)
   Genes: ECBG_RS0105125

21. D-mannonate hydrolyase (MNNH), EC 4.2.1.8
   D-Mannonate → 2-Dehydro-3-deoxy-D-gluconate + H2O  (cytosol)
   Genes: (WP_015510254.1 or ECBG_RS0108335) or ECBG_RS0103270

22. L-ribulose-5-phosphate 3-epimerase (RB5PE), EC 5.1.3.22, 5.-.-.-
   L-Ribulose 5-phosphate ⇌ L-Xylulose 5-phosphate  (cytosol)
   Genes: ECBG_RS0108995 or ECBG_RS0107270 or WP_015510004.1

23. L-ribulose-phosphate 4-epimerase (RBP4E), EC 5.1.3.4
   L-Ribulose 5-phosphate ⇌ D-xylulose 5-phosphate(2-)  (cytosol)
   Genes: ECBG_RS0113825 or P0G38_RS15120 [WP_010748713.1]

24. Rhamnulokinase (RMK2), EC 2.7.1.5
   ATP + L-xylulose ⇌ ADP + H+ + L-Xylulose 1-phosphate  (cytosol)
   Genes: WP_015509179.1 or ECBG_RS0116040

25. Rhamnulose-1-phosphate aldolase (xylulose-1-phosphate) (RMPA2), EC 4.1.2.19
   L-Xylulose 1-phosphate → Dihydroxyacetone phosphate + glycolaldehyde  (cytosol)
   Genes: ECBG_RS0113840

26. UDP galactose:undecaprenyl-phosphate galactose phosphotransferase (UCPGPT)
   Undecaprenyl phosphate + UDP-D-galactose(2-) ⇌ alpha-D-Galactosyl-diphosphoundecaprenol + UMP  (cytosol)
   Genes: ECBG_RS0114705

27. UDP-glucose 4,6-hydro-lyase (UDP-4-dehydro-6-deoxy-D-glucose-forming) (UDPG46HL)
   UDPglucose ⇌ H2O + UDP-4-dehydro-6-deoxy-D-glucose  (cytosol)
   Genes: WP_015510254.1 or ECBG_RS0108335

28. UDPglucoseNAD+ oxidoreductase (UDPGDr), EC 1.1.1.22
   H2O + 2 NAD+ + UDPglucose ⇌ 3 H+ + 2 NADH + UDP-D-glucuronate  (cytosol)
   Genes: WP_015509400.1 or ECBG_RS0101155

29. xylose isomerase (XYLI1), EC 5.3.1.5
   aldehydo-D-xylose ⇌ D-xylulose  (cytosol)
   Genes: (xylA [WP_005228447.1] or ECBG_RS0108575 or P0G38_RS02800 [WP_005228209.1]) or (WP_015510103.1 or ECBG_RS0106940)

Genes: WP_015510252.1, ECBG_RS0105150, WP_015509148.1, ECBG_RS0115850, ECBG_RS0102715, ECBG_RS0112260, ECBG_RS0110545, ECBG_RS0106630, WP_015509921.1, ECBG_RS0113830, WP_015508877.1, ECBG_RS0113690, WP_015508864.1, ECBG_RS0105155, ECBG_RS0105145, ECBG_RS0108670, WP_015510307.1, ECBG_RS0101770, WP_005229364.1, P0G38_RS07285, pth, udk, WP_015509922.1, ECBG_RS0108330, ECBG_RS0105135, WP_015510253.1, hisA, WP_015509181.1, ECBG_RS0116055, ECBG_RS0108340, WP_015510254.1, ECBG_RS0108335, ECBG_RS0103270, ECBG_RS0108995, ECBG_RS0107270, WP_015510004.1, ECBG_RS0113825, P0G38_RS15120, WP_015509179.1, ECBG_RS0116040, ECBG_RS0113840, ECBG_RS0105125, ECBG_RS0114705, WP_015509400.1, ECBG_RS0101155, xylA, ECBG_RS0108575, P0G38_RS02800, WP_015510103.1, ECBG_RS0106940